2'-deoxy-alpha-D-ribose 1-phosphate degradation in an organism or community that the file does not name
Subsystem of Cecum.out.p_ctg.gfa.seq.fa.len.linear.fa.bin.852 (ParkinsonLab/ChickenGIT_modeling), a genome-scale metabolic model of an organism or community that the file does not name. It holds 3 reactions and 3 genes.

- Ribose 1-phosphate <-> ribose-5-phosphate in the cytosol. D-Ribose 1,5-phosphomutase (EC 5.4.2.2, 2.7.5.1), encoded by sequence_7_168340_166811.
- deoxyribose-5-phosphate <-> Glyceraldehyde3-phosphate + Acetaldehyde in the cytosol. 2-deoxy-D-ribose-5-phosphate acetaldehyde-lyase (D-glyceraldehyde-3-phosphate-forming) (EC 4.1.2.4), encoded by sequence_2_566020_566631 or sequence_9_49124_49735.
- Ribose 1-phosphate <-> alpha-D-Ribose 5-phosphate in the cytosol. D-Ribose 1,5-phosphomutase (EC 5.4.2.2, 2.7.5.1), encoded by sequence_7_168340_166811.

Genes: sequence_7_168340_166811, sequence_2_566020_566631, sequence_9_49124_49735